S-adenosyl-L-methionine cycle II in Faecalibacterium taiwanense
Subsystem of faecalibacterium_taiwanense (brovolia/bacmodel), a genome-scale metabolic model of Faecalibacterium taiwanense. It holds 4 reactions and 2 genes.

1. 5-Methyltetrahydropteroyltri-L-glutamate:L-homocysteine S-methyltransferase (rxn03052_c0), EC 2.1.1.14
   Homocysteine + 5-Methyltetrahydropteroyltri-L-glutamate -> L-Methionine + Tetrahydropteroyltri-L-glutamate  (cytosol)

2. ATP:L-methionine S-adenosyltransferase (rxn00126_c0), EC 2.5.1.6
   H2O + ATP + L-Methionine -> PPi + Phosphate + H+ + S-Adenosyl-L-methionine  (cytosol)
   Genes: scaffold1_size448814_48

3. 5-methyltetrahydropteroyltri-L-glutamate:L-selenohomocysteine Se-methyltransferase (rxn16206_c0), EC 2.1.1.13
   5-Methyltetrahydropteroyltri-L-glutamate + Selenohomocysteine <-> Tetrahydropteroyltri-L-glutamate + Selenomethionine  (cytosol)
   Genes: scaffold5_size311984_196

4. ATP:L-selenomethione S-adenosyltransferase (rxn03264_c0), EC 2.5.1.6
   H2O + ATP + Selenomethionine -> PPi + Phosphate + H+ + Se-Adenosylselenomethionine  (cytosol)
   Genes: scaffold1_size448814_48

Genes: scaffold1_size448814_48, scaffold5_size311984_196